Cysteine and methionine metabolism in Lactiplantibacillus plantarum subsp. plantarum
Subsystem of Lactobacillus plantarum subsp. plantarum ST-III (Tjmoutinho/Lactobacillus), a genome-scale metabolic model of Lactiplantibacillus plantarum subsp. plantarum. It holds 17 reactions and 18 genes.
The model file names no subsystems; reactions are grouped by the subsystem or pathway that their identifiers have in BiGG, VMH, KEGG or MetaCyc, so a group may be only a fragment of its pathway.

reaction | equation | compartment | EC | gene rule | PMID
rxn00423_c: acetyl-CoA:L-serine O-acetyltransferase | Acetyl-CoA + L-Serine => CoA + O-Acetyl-L-serine | cytosol | 2.3.1.30 | 889932_._4_._peg_._212 | -
rxn01021_c: Methylthioadenosine methylthioribohydrolase | H2O + 5-Methylthioadenosine <=> Adenine + 5-Methylthio-D-ribose | cytosol | 3.2.2.16, 3.2.2.9 | 889932_._4_._peg_._1833 and 889932_._4_._peg_._1833 | -
rxn00143_c: S-Adenosyl-L-homocysteine homocysteinylribohydrolase | H2O + S-Adenosyl-homocysteine <=> Adenine + S-Ribosylhomocysteine | cytosol | 3.2.2.9 | 889932_._4_._peg_._1833 and 889932_._4_._peg_._1833 | -
rxn00566_c: L-Cysteine hydrogen-sulfide-lyase (deaminating; pyruvate-forming) | H2O + L-Cysteine => NH3 + Pyruvate + H+ + H2S | cytosol | 4.1.99.1, 4.4.1.1, 4.4.1.28 | 889932_._4_._peg_._213 | -
rxn05957_c: O4-succinyl-L-homoserine:hydrogen sulfide S-(3-amino-3-carboxypropyl)transferase | H2S + O-Succinyl-L-homoserine => Succinate + Homocysteine | cytosol | 2.5.1.-, 2.5.1.48 | 889932_._4_._peg_._2128 | -
rxn00452_c: S-Adenosyl-L-methionine:L-homocysteine S-methyltransferase | S-Adenosyl-L-methionine + Homocysteine => S-Adenosyl-homocysteine + L-Methionine + H+ | cytosol | 2.1.1.10 | 889932_._4_._peg_._1073 | -
rxn00141_c: S-Adenosyl-L-homocysteine hydrolase | H2O + S-Adenosyl-homocysteine <=> Homocysteine + Adenosine | cytosol | 3.3.1.1 | 889932_._4_._peg_._1350 | -
rxn03052_c: 5-Methyltetrahydropteroyltri-L-glutamate:L-homocysteine S-methyltransferase | Homocysteine + 5-Methyltetrahydropteroyltri-L-glutamate <=> L-Methionine + Tetrahydropteroyltri-L-glutamate | cytosol | 2.1.1.14 | 889932_._4_._peg_._1126 or 889932_._4_._peg_._1520 | -
rxn00126_c: ATP:L-methionine S-adenosyltransferase | H2O + ATP + L-Methionine => Phosphate + PPi + S-Adenosyl-L-methionine + H+ | cytosol | 2.5.1.6 | 889932_._4_._peg_._1076 | -
rxn05108_c: 2-keto-4-methylthiobutyrate transamination | L-Glutamate + 4-methylthio 2-oxobutyrate <=> 2-Oxoglutarate + L-Methionine | cytosol | 2.6.1.5, 2.6.1.57 | 889932_._4_._peg_._292 | -
rxn00952_c: O-acetyl-L-homoserine:hydrogen sulfide S-(3-amino-3-carboxypropyl)transferase | H2S + O-Acetyl-L-homoserine => Acetate + Homocysteine | cytosol | 2.5.1.49, 4.2.99.10 | 889932_._4_._peg_._2128 | -
rxn02302_c: O-Acetyl-L-homoserine succinate-lyase (adding cysteine) | L-Cysteine + O-Acetyl-L-homoserine <=> Acetate + H+ + Cystathionine | cytosol | 2.5.1.48 | 889932_._4_._peg_._2204 | -
rxn01303_c: Acetyl-CoA:L-homoserine O-acetyltransferase | Acetyl-CoA + L-Homoserine <=> CoA + O-Acetyl-L-homoserine | cytosol | 2.3.1.31 | 889932_._4_._peg_._435 | -
rxn06078_c: O-acetyl-L-homoserine acetate-lyase (L-homocysteine forming) | H2S2O3 + O-Acetyl-L-homoserine + trdrd => Acetate + H+ + Sulfite + Homocysteine + trdox | cytosol | - | 889932_._4_._peg_._2128 | -
rxn02228_c: 3-Mercaptolactate:NAD+ oxidoreductase | NAD + 3-Mercaptolactate <=> NADH + H+ + Mercaptopyruvate | cytosol | 1.1.1.27 | 889932_._4_._peg_._1032 or 889932_._4_._peg_._1991 or 889932_._4_._peg_._301 or 889932_._4_._peg_._445 or 889932_._4_._peg_._896 | -
rxn01304_c: Succinyl-CoA:L-homoserine O-succinyltransferase | Succinyl-CoA + L-Homoserine => CoA + O-Succinyl-L-homoserine | cytosol | 2.3.1.46 | 889932_._4_._peg_._2129 | -
rxn00740_c: O-Succinyl-L-homoserine succinate-lyase (deaminating; 2-oxobutanoate-forming) | H2O + O-Succinyl-L-homoserine => NH3 + Succinate + H+ + 2-Oxobutyrate | cytosol | 2.5.1.48, 4.3.1.- | 889932_._4_._peg_._2204 | -